One subsystem of Pseudomonas_aeruginosa_PA7_SEED_model (liaochen1988/Source_code_for_Pseudomonas_Metabolomics_Paper), a genome-scale metabolic model of Pseudomonas paraeruginosa PA7: 55 reactions and 55 genes.
The model file names no subsystems; reactions are grouped by the subsystem or pathway that their identifiers have in BiGG, VMH, KEGG or MetaCyc, so a group may be only a fragment of its pathway.

reaction | equation | compartment | EC | gene rule | PMID
guanosine 3 5 bisdiphosphate 3 diphosphohydrolase | H2O + Guanosine 3',5'-bis(diphosphate) → PPi + GDP | cytosol_0 | 3.1.7.2 | fig|287.6657.peg.6016 | -
ATP:AMP phosphotransferase | ATP + AMP + H+ ⇌ 2 ADP | cytosol_0 | 2.7.4.3 | fig|287.6657.peg.1429 | -
AMP phosphoribohydrolase | H2O + AMP ⇌ ribose-5-phosphate + Adenine | cytosol_0 | 3.2.2.4 | fig|287.6657.peg.1116 | -
Adenosine ribohydrolase | H2O + Adenosine ⇌ D-Ribose + Adenine | cytosol_0 | 3.2.2.1, 3.2.2.7, 3.2.2.8 | fig|287.6657.peg.226 or fig|287.6657.peg.535 | -
Xanthosine ribohydrolase | H2O + Xanthosine ⇌ D-Ribose + XAN | cytosol_0 | 3.2.2.1, 3.2.2.8 | fig|287.6657.peg.226 | -
Inosine ribohydrolase | H2O + Inosine ⇌ D-Ribose + HYXN | cytosol_0 | 3.2.2.1, 3.2.2.2, 3.2.2.8 | fig|287.6657.peg.226 | -
Guanosine ribohydrolase | H2O + Guanosine ⇌ D-Ribose + Guanine | cytosol_0 | 3.2.2.1, 3.2.2.8 | fig|287.6657.peg.226 | -
GMP diphosphate 5 phospho alpha D ribosyltransferase | PRPP + Guanine → PPi + H+ + GMP | cytosol_0 | 2.4.2.22, 2.4.2.7, 2.4.2.8 | fig|287.6657.peg.5217 | -
Guanosine 3',5'-cyclic phosphate 5'-nucleotidohydrolase | H2O + cGMP ⇌ H+ + GMP | cytosol_0 | 3.1.4.17, 3.1.4.35 | fig|287.6657.peg.5608 | -
ATP GMP phosphotransferase | ATP + H+ + GMP ⇌ ADP + GDP | cytosol_0 | 2.7.4.8 | fig|287.6657.peg.6014 or fig|287.6657.peg.6014 | -
Guanine aminohydrolase | H2O + H+ + Guanine → NH3 + XAN | cytosol_0 | 3.5.4.3 | (fig|287.6657.peg.217 or fig|287.6657.peg.3759 or fig|287.6657.peg.2693 or fig|287.6657.peg.225) or fig|287.6657.peg.232 | -
hypoxanthine NAD oxidoreductase | H2O + NAD + HYXN ⇌ NADH + H+ + XAN | cytosol_0 | 1.17.1.4 | fig|287.6657.peg.3306 or fig|287.6657.peg.3757 or fig|287.6657.peg.3756 or fig|287.6657.peg.3756 | -
xanthine:NAD+ oxidoreductase | H2O + NAD + XAN → NADH + H+ + Urate | cytosol_0 | 1.1.1.204, 1.17.1.4 | fig|287.6657.peg.3306 or (fig|287.6657.peg.3756 and fig|287.6657.peg.3756 and fig|287.6657.peg.3757) | -
XMP:pyrophosphate phosphoribosyltransferase | PRPP + XAN → PPi + H+ + XMP | cytosol_0 | 2.4.2.22, 2.4.2.8 | fig|287.6657.peg.5217 or fig|287.6657.peg.5974 | -
IMP:NAD+ oxidoreductase | H2O + NAD + IMP ⇌ NADH + H+ + XMP | cytosol_0 | 1.1.1.205 | fig|287.6657.peg.1327 | -
IMP diphosphate phospho D ribosyltransferase | PRPP + HYXN → PPi + H+ + IMP | cytosol_0 | 2.4.2.8 | fig|287.6657.peg.5217 | -
IMP:L-aspartate ligase (GDP-forming) | GTP + L-Aspartate + IMP → Phosphate + GDP + 2 H+ + Adenylosuccinate | cytosol_0 | 6.3.4.4 | fig|287.6657.peg.5577 | -
N6 1 2 dicarboxyethylAMP AMP lyase fumarate forming | Adenylosuccinate ⇌ AMP + Fumarate | cytosol_0 | 4.3.2.2 | fig|287.6657.peg.2537 or fig|287.6657.peg.2537 | -
1 5 Phosphoribosyl 5 amino 4 N succinocarboxamide imidazole AMP lyase | SAICAR ⇌ H+ + Fumarate + AICAR | cytosol_0 | 4.3.2.2 | fig|287.6657.peg.2537 or fig|287.6657.peg.2537 | -
10 Formyltetrahydrofolate 5 phosphoribosyl 5 amino 4 imidazolecarboxamide formyltransferase | 10-Formyltetrahydrofolate + AICAR ⇌ Tetrahydrofolate + FAICAR | cytosol_0 | 2.1.2.3 | fig|287.6657.peg.5490 and fig|287.6657.peg.5490 | -
10 Formyltetrahydrofolate 5 phosphoribosylglycinamide formyltransferase | 10-Formyltetrahydrofolate + GAR ⇌ H+ + Tetrahydrofolate + N-Formyl-GAR | cytosol_0 | 2.1.2.2 | fig|287.6657.peg.4508 or fig|287.6657.peg.4508 | -
5 Phosphoribosylformylglycinamide L glutamine amido ligase ADP forming | H2O + ATP + L-Glutamine + N-Formyl-GAR → ADP + Phosphate + L-Glutamate + H+ + 5'-Phosphoribosylformylglycinamidine | cytosol_0 | 6.3.5.3 | fig|287.6657.peg.1335 and fig|287.6657.peg.1335 and unknown gene | -
2 Formamido N1 5 phosphoribosylacetamidine cyclo ligase ADP forming | ATP + 5'-Phosphoribosylformylglycinamidine ⇌ ADP + Phosphate + H+ + AIR | cytosol_0 | 6.3.3.1 | fig|287.6657.peg.4507 or fig|287.6657.peg.4507 | -
IMP 1,2-hydrolase (decyclizing) | H2O + IMP ⇌ FAICAR | cytosol_0 | 2.1.2.3, 3.5.4.10 | fig|287.6657.peg.5490 and fig|287.6657.peg.5490 | -
AMP diphosphate phospho D ribosyltransferase | PRPP + Adenine → PPi + AMP + H+ | cytosol_0 | 2.4.2.7, 2.4.2.8 | fig|287.6657.peg.3738 | -
2 Deoxyguanosine 5 triphosphate oxydized thioredoxin 2 oxidoreductase | GTP + trdrd → H2O + dGTP + trdox | cytosol_0 | 1.17.4.2 | fig|287.6657.peg.3317 | -
ATP dGDP phosphotransferase | ATP + dGDP ⇌ ADP + dGTP | cytosol_0 | 2.7.4.6 | fig|287.6657.peg.1288 | -
Allantoate amidinohydrolase | H2O + Allantoate ⇌ Urea + Ureidoglycolate | cytosol_0 | 3.5.3.4 | fig|287.6657.peg.3767 | -
Urea amidohydrolase | H2O + 2 H+ + Urea → CO2 + 2 NH3 | cytosol_0 | 3.5.1.5 | (fig|287.6657.peg.5504 and fig|287.6657.peg.5501 and fig|287.6657.peg.5503) or (fig|287.6657.peg.5528 and fig|287.6657.peg.5500 and fig|287.6657.peg.5529 and fig|287.6657.peg.5527) or fig|287.6657.peg.388 | -
Ureidoglycine aminohydrolase | H2O + Ureidoglycine ⇌ NH3 + Ureidoglycolate | cytosol_0 | 3.5.3.-, 3.5.3.26 | fig|287.6657.peg.387 | -
5 phosphoribosylamine diphosphate phospho alpha D ribosyltransferase glutamate amidating | H2O + L-Glutamine + PRPP → PPi + L-Glutamate + H+ + 5-Phosphoribosylamine | cytosol_0 | 2.4.2.14 | fig|287.6657.peg.1990 or fig|287.6657.peg.793 | -
5-Phospho-D-ribosylamine:glycine ligase (ADP-forming) | ATP + Glycine + 5-Phosphoribosylamine → ADP + Phosphate + H+ + GAR | cytosol_0 | 6.3.4.13 | fig|287.6657.peg.5491 | -
ATP GDP phosphotransferase | ATP + GDP ⇌ ADP + GTP | cytosol_0 | 2.7.4.6 | fig|287.6657.peg.1288 | -
P1 P4 bis5 adenosyl tetraphosphate nucleotidebisphosphohydrolase | H2O + AppppA → 2 ADP | cytosol_0 | 3.6.1.41 | fig|287.6657.peg.735 | -
ATP:(d)GMP phosphotransferase | ATP + H+ + dGMP ⇌ ADP + dGDP | cytosol_0 | 2.7.4.12, 2.7.4.8 | fig|287.6657.peg.6014 or fig|287.6657.peg.6014 | -
1 5 Phosphoribosyl 5 amino 4 carboxyimidazole L aspartate ligase ADP forming | ATP + L-Aspartate + 5'-Phosphoribosyl-4-carboxy-5-aminoimidazole → ADP + Phosphate + H+ + SAICAR | cytosol_0 | 6.3.2.6 | fig|287.6657.peg.4327 or fig|287.6657.peg.4507 | -
ATP IDP phosphotransferase | ATP + IDP ⇌ ADP + ITP | cytosol_0 | 2.7.4.6 | fig|287.6657.peg.1288 | -
ADPribose ribophosphohydrolase | H2O + ADPribose → AMP + 2 H+ + ribose-5-phosphate | cytosol_0 | 3.6.1.-, 3.6.1.13, 3.6.1.21 | fig|287.6657.peg.5610 or fig|287.6657.peg.2426 | -
2 Deoxyadenosine 5 diphosphate oxidized thioredoxin 2 oxidoreductase | ADP + trdrd → H2O + dADP + trdox | cytosol_0 | 1.17.4.1 | fig|287.6657.peg.4170 or fig|287.6657.peg.4169 | -
ATP dAMP phosphotransferase | ATP + H+ + dAMP ⇌ ADP + dADP | cytosol_0 | 2.7.4.11, 2.7.4.3 | fig|287.6657.peg.1429 | -
ATP dADP phosphotransferase | ATP + dADP ⇌ ADP + dATP | cytosol_0 | 2.7.4.6 | fig|287.6657.peg.1288 | -
ATP:sulfate adenylyltransferase | ATP + Sulfate ⇌ PPi + APS | cytosol_0 | 2.7.7.4 | fig|287.6657.peg.4944 or fig|287.6657.peg.4943 | -
ATP:adenylylsulfate 3'-phosphotransferase | ATP + APS ⇌ ADP + 3-phosphoadenylylsulfate + H+ | cytosol_0 | 2.7.1.25 | fig|287.6657.peg.4943 | -
ATP GTP 3 diphosphotransferase | ATP + GTP ⇌ AMP + 2 H+ + Guanosine 5'-triphosphate,3'-diphosphate | cytosol_0 | 2.7.6.5 | fig|287.6657.peg.4519 or fig|287.6657.peg.6016 | -
ATP diphosphate lyase cyclizing 3 5 cyclic AMP forming | ATP → PPi + H+ + cAMP | cytosol_0 | 4.6.1.1 | fig|287.6657.peg.5916 or fig|287.6657.peg.5916 | -
Adenosine 3',5'-phosphate 5'-nucleotidohydrolase | H2O + cAMP ⇌ AMP + H+ | cytosol_0 | 3.1.4.17, 3.1.4.53 | fig|287.6657.peg.5608 | -
ATP:adenosine 5'-phosphotransferase | ATP + Adenosine ⇌ ADP + AMP + H+ | cytosol_0 | 2.7.1.20, 2.7.1.74 | fig|287.6657.peg.5093 | -
2 Deoxyguanosine 5 diphosphate oxidized thioredoxin 2 oxidoreductase | GDP + trdrd → H2O + dGDP + trdox | cytosol_0 | 1.17.4.1 | fig|287.6657.peg.4170 or fig|287.6657.peg.4169 | -
ATP:carbamate phosphotransferase | ATP + CO2 + NH3 ⇌ ADP + 2 H+ + Carbamoylphosphate | cytosol_0 | 2.7.2.2 | fig|287.6657.peg.5817 | -
5-Hydroxyisourate amidohydrolase | H2O + 5-Hydroxyisourate → H+ + 5-Hydroxy-2-oxo-4-ureido-2,5-dihydro-1H-imidazole-5-carboxylate | cytosol_0 | 3.5.2.17 | fig|287.6657.peg.504 or fig|287.6657.peg.6233 or fig|287.6657.peg.1592 | -
rxn04457 | 5-Hydroxy-2-oxo-4-ureido-2,5-dihydro-1H-imidazole-5-carboxylate → CO2 + (R)-Allantoin | cytosol_0 | - | unknown gene | -
Deoxyadenosine aminohydrolase | H2O + H+ + Deoxyadenosine → NH3 + Deoxyinosine | cytosol_0 | 3.5.4.4 | fig|287.6657.peg.232 | -
Adenosine aminohydrolase | H2O + H+ + Adenosine → NH3 + Inosine | cytosol_0 | 3.5.4.4 | fig|287.6657.peg.232 | -
2 Deoxyadenosine 5 triphosphate oxydized thioredoxin 2 oxidoreductase | ATP + trdrd → H2O + dATP + trdox | cytosol_0 | 1.17.4.2 | fig|287.6657.peg.3317 | -
rxn03323 | H2O + 2 H+ + 5-Ureido-4-imidazole carboxylate ⇌ CO2 + NH3 + 5-Amino-4-imidazole carboxylate | cytosol_0 | 3.5.3.- | fig|287.6657.peg.387 | -

Subsystem: Purine metabolism